# De Novo Triacylglycerol Biosynthesis TG(22:1(13Z)/20:0/18:3(6Z,9Z,12Z)) (PW157658)

Organism: Bos taurus
Category: Metabolic
Propagated by homology from PW024333

## Summary
A triglyceride (TG, triacylglycerol, TAG, or triacylglyceride) is an ester derived from glycerol and three fatty acids. Triglycerides are the main constituents of body fat in humans and other animals, as well as vegetable fat. They are also present in the blood to enable the bidirectional transference of adipose fat and blood glucose from the liver, and are a major component of human skin oils. (Wikipedia) De novo biosynthesis of triglycerides is also known as the phosphatidic acid pathway, and it is mainly associated with the liver and adipose tissue. All membrane-localized enzymes are coloured dark green in the image. First, dihydroxyacetone phosphate (or glycerone phosphate) from glycolysis is used by the cytosolic enzyme glycerol-3-phosphate dehydrogenase [NAD(+)] to synthesize sn-glycerol 3-phosphate. Second, the mitochondrial outer membrane enzyme glycerol-3-phosphate acyltransferase esterifies an acyl-group to the sn-1 position of sn-glycerol 3-phosphate to form 1-acyl-sn-glycerol 3-phosphate (lysophosphatidic acid or LPA). The next three steps are localized to the endoplasmic reticulum membrane. The enzyme 1-acyl-sn-glycerol-3-phosphate acyltransferase converts LPA into phosphatidic acid (1,2-diacyl-sn-glycerol 3-phosphate) by esterifying an acyl-group to the sn-2 position of the glycerol backbone. Next, magnesium-dependent phosphatidate phosphatase catalyzes the conversion of phosphatidic acid into diacylglycerol. Last, the enzyme diacylglycerol O-acyltransferase synthesizes triacylglycerol from diacylglycerol and a fatty acyl-CoA.

## Proteins
Glycerol-3-phosphate dehydrogenase [NAD(+)], cytoplasmic (GPD1, Q5EA88)

## Metabolites
Coenzyme A; DG(22:1(13Z)/20:0/0:0); Dihydroxyacetone phosphate; Eicosanoyl-CoA; Erucoyl-CoA; Glycerol 3-phosphate; Hydrogen Ion; LysoPA(22:1(13Z)/0:0); NAD; NADH; PA(22:1(13Z)/20:0); Phosphate; TG(22:1(13Z)/20:0/18:3(6Z,9Z,12Z)); Water; γ-Linolenoyl-CoA

## Reactions among these elements
1. Dihydroxyacetone phosphate + NADH => Glycerol 3-phosphate + NAD; catalysed by Glycerol-3-phosphate dehydrogenase [NAD(+)], cytoplasmic (GPD1)
2. Erucoyl-CoA + Glycerol 3-phosphate => Coenzyme A + LysoPA(22:1(13Z)/0:0); catalysed by Glycerol-3-phosphate acyltransferase (GNPAT)
3. LysoPA(22:1(13Z)/0:0) + Eicosanoyl-CoA => Coenzyme A + PA(22:1(13Z)/20:0); catalysed by 1-Acyl-sn-glycerol-3-phosphate acyltransferase
4. PA(22:1(13Z)/20:0) + Water => DG(22:1(13Z)/20:0/0:0) + Phosphate; catalysed by Phosphatidate phosphatase
5. DG(22:1(13Z)/20:0/0:0) + γ-Linolenoyl-CoA => TG(22:1(13Z)/20:0/18:3(6Z,9Z,12Z)) + Coenzyme A; catalysed by Diacylglycerol O-acyltransferase